One subsystem of Lactobacillus helveticus DSM 20075 (Tjmoutinho/Lactobacillus), a genome-scale metabolic model of Lactobacillus helveticus DSM 20075 = CGMCC 1.1877: 8 reactions and 9 genes.
The model file names no subsystems; reactions are grouped by the subsystem or pathway that their identifiers have in BiGG, VMH, KEGG or MetaCyc, so a group may be only a fragment of its pathway.

1. (R)-Lactate:ferricytochrome-c 2-oxidoreductase, EC 1.1.2.4
   2 Cytochrome c3+ + D-Lactate ⇌ Pyruvate + 2 H+ + 2 Cytochrome c2+  (cytosol)
   Genes: 585520_._4_._peg_._128

2. (R)-Lactate:NAD+ oxidoreductase, EC 1.1.1.28
   NAD + D-Lactate ⇌ NADH + Pyruvate + H+  (cytosol)
   Genes: 585520_._4_._peg_._128 or 585520_._4_._peg_._128

3. (S)-Lactate:ferricytochrome-c 2-oxidoreductase, EC 1.1.2.3
   2 Cytochrome c3+ + L-Lactate ⇌ Pyruvate + 2 H+ + 2 Cytochrome c2+  (cytosol)
   Genes: 585520_._4_._peg_._1320 or 585520_._4_._peg_._496 or 585520_._4_._peg_._919

4. phosphate:oxaloacetate carboxy-lyase (adding phosphate;phosphoenolpyruvate-forming), EC 4.1.1.31
   Phosphate + Oxaloacetate + H+ ⇌ H2O + CO2 + Phosphoenolpyruvate  (cytosol)
   Genes: 585520_._4_._peg_._1034

5. oxaloacetate carboxy-lyase (pyruvate-forming), EC 1.1.1.38, 1.1.1.40, 4.1.1.112
   Oxaloacetate + H+ → CO2 + Pyruvate  (cytosol)
   Genes: 585520_._4_._peg_._1511

6. diphosphate:acetate phosphotransferase, EC 2.7.2.12
   PPi + Acetate ⇌ Phosphate + Acetylphosphate  (cytosol)
   Genes: 585520_._4_._peg_._1549 or 585520_._4_._peg_._1550

7. (S)-lactate acetaldehyde-lyase (formate-forming), EC 4.1.2.36
   L-Lactate ⇌ Formate + Acetaldehyde  (cytosol)
   Genes: 585520_._4_._peg_._623

8. Pyruvaldehyde:NAD+ oxidoreductase, EC 1.2.1.22, 1.2.1.23, 1.2.1.3
   H2O + NAD + 2-Oxopropanal → NADH + Pyruvate + 2 H+  (cytosol)

Genes: 585520_._4_._peg_._128, 585520_._4_._peg_._1034, 585520_._4_._peg_._1511, 585520_._4_._peg_._1320, 585520_._4_._peg_._496, 585520_._4_._peg_._919, 585520_._4_._peg_._1549, 585520_._4_._peg_._1550, 585520_._4_._peg_._623

Subsystem: Pyruvate metabolism